Cysteine and methionine metabolism in Pectobacterium carotovorum subsp. carotovorum PC1
Subsystem of KBase model GCF_000023605.1, a genome-scale metabolic model of Pectobacterium carotovorum subsp. carotovorum PC1. It holds 28 reactions and 27 genes.
The model file names no subsystems; reactions are grouped by the subsystem or pathway that their identifiers have in BiGG, VMH, KEGG or MetaCyc, so a group may be only a fragment of its pathway.

reaction | equation | compartment | EC | gene rule | PMID
rxn00423_c0: acetyl-CoA:L-serine O-acetyltransferase | Acetyl-CoA + L-Serine → CoA + O-Acetyl-L-serine | cytosol | 2.3.1.30 | PC1_RS20390 | -
rxn00649_c0: O3-acetyl-L-serine:hydrogen-sulfide 2-amino-2-carboxyethyltransferase | H2S + O-Acetyl-L-serine → Acetate + L-Cysteine | cytosol | 2.5.1.47, 2.5.1.65 | (PC1_RS03895 and PC1_RS03855) or PC1_RS05260 | -
rxn02302_c0: O-Acetyl-L-homoserine succinate-lyase (adding cysteine) | L-Cysteine + O-Acetyl-L-homoserine ⇌ Acetate + H+ + Cystathionine | cytosol | 2.5.1.48 | PC1_RS00860 | -
rxn00566_c0: L-Cysteine hydrogen-sulfide-lyase (deaminating; pyruvate-forming) | H2O + L-Cysteine → NH3 + Pyruvate + H+ + H2S | cytosol | 4.1.99.1, 4.4.1.1, 4.4.1.28 | PC1_RS01725 | -
rxn05957_c0: O4-succinyl-L-homoserine:hydrogen sulfide S-(3-amino-3-carboxypropyl)transferase | H2S + O-Succinyl-L-homoserine → Succinate + Homocysteine | cytosol | 2.5.1.-, 2.5.1.48 | PC1_RS03490 | -
rxn00452_c0: S-Adenosyl-L-methionine:L-homocysteine S-methyltransferase | S-Adenosyl-L-methionine + Homocysteine → S-Adenosyl-homocysteine + L-Methionine + H+ | cytosol | 2.1.1.10 | PC1_RS07670 | -
rxn00143_c0: S-Adenosyl-L-homocysteine homocysteinylribohydrolase | H2O + S-Adenosyl-homocysteine ⇌ Adenine + S-Ribosylhomocysteine | cytosol | 3.2.2.9 | PC1_RS15380 | -
rxn01021_c0: Methylthioadenosine methylthioribohydrolase | H2O + 5-Methylthioadenosine ⇌ Adenine + 5-Methylthio-D-ribose | cytosol | 3.2.2.16, 3.2.2.9 | PC1_RS15380 | -
rxn01022_c0: S-methyl-5'-thioadenosine:phosphate S-methyl-5-thio-alpha-D-ribosyl-transferase | Phosphate + 5-Methylthioadenosine ⇌ Adenine + methylthioribose-1-phosphate | cytosol | 2.4.2.28 | PC1_RS17320 | -
rxn03057_c0: 5-Methylthio-5-deoxy-D-ribose-1-phosphate ketol-isomerase | methylthioribose-1-phosphate ⇌ methylthioribulose-1-phosphate | cytosol | 5.3.1.23 | PC1_RS16425 | -
rxn05104_c0: S-Methyl-5-thio-D-ribulose-1-phosphate hydro-lyase | methylthioribulose-1-phosphate → H2O + 2,3-diketo5-methylthio-1-phosphopentane | cytosol | 4.2.1.109 | PC1_RS16440 | -
rxn05105_c0: 2,3-diketo-5-methylthiopentyl-1-phosphate keto---enol-isomerase | 2,3-diketo5-methylthio-1-phosphopentane ⇌ 2-Hydroxy-3-keto-5-methylthiopentenyl-1-phosphate | cytosol | 3.1.3.77, 5.3.2.5 | PC1_RS16435 | -
rxn05106_c0: 2-hydroxy-5-(methylthio)-3-oxopent-1-enyl phosphate phosphohydrolase | H2O + 2-Hydroxy-3-keto-5-methylthiopentenyl-1-phosphate → Phosphate + 1,2-dihydroxy-3-keto-5-methylthiopentene | cytosol | 3.1.3.77, 3.1.3.87 | PC1_RS16435 | -
rxn05092_c0: 1,2-dihydroxy-5-(methylthio)pent-1-en-3-one:oxygen oxidoreductase (formate-forming) | O2 + 1,2-dihydroxy-3-keto-5-methylthiopentene → Formate + 2 H+ + 4-methylthio 2-oxobutyrate | cytosol | 1.13.11.54 | PC1_RS13525 and PC1_RS16430 | -
rxn05108_c0: 2-keto-4-methylthiobutyrate transamination | L-Glutamate + 4-methylthio 2-oxobutyrate ⇌ 2-Oxoglutarate + L-Methionine | cytosol | 2.6.1.5, 2.6.1.57 | PC1_RS16445 | -
rxn03052_c0: 5-Methyltetrahydropteroyltri-L-glutamate:L-homocysteine S-methyltransferase | Homocysteine + 5-Methyltetrahydropteroyltri-L-glutamate ⇌ L-Methionine + Tetrahydropteroyltri-L-glutamate | cytosol | 2.1.1.14 | PC1_RS07320 and PC1_RS20355 | -
rxn00126_c0: ATP:L-methionine S-adenosyltransferase | H2O + ATP + L-Methionine → Phosphate + PPi + S-Adenosyl-L-methionine + H+ | cytosol | 2.5.1.6 | PC1_RS18460 | -
rxn00127_c0: S-adenosyl-L-methionine carboxy-lyase [(5-deoxy-5-adenosyl)(3-aminopropyl)methylsulfonium-forming] | S-Adenosyl-L-methionine + H+ → CO2 + S-Adenosylmethioninamine | cytosol | 4.1.1.50 | PC1_RS15540 | -
rxn01406_c0: S-Adenosylmethioninamine:putrescine 3-aminopropyltransferase | Putrescine + S-Adenosylmethioninamine → H+ + 5-Methylthioadenosine + Spermidine | cytosol | 2.5.1.16 | PC1_RS15535 | -
rxn06077_c0: L-methionine:oxidized-thioredoxin S-oxidoreductase | H2O + L-Methionine + trdox ⇌ L-Methionine S-oxide + trdrd | cytosol | 1.8.4.13, 1.8.4.14 | PC1_RS17050 | -
rxn06078_c0: O-acetyl-L-homoserine acetate-lyase (L-homocysteine forming) | H2S2O3 + O-Acetyl-L-homoserine + trdrd → Acetate + H+ + Sulfite + Homocysteine + trdox | cytosol | - | PC1_RS03490 | -
rxn00693_c0: 5-Methyltetrahydrofolate:L-homocysteine S-methyltransferase | Homocysteine + 5-Methyltetrahydrofolate ⇌ L-Methionine + Tetrahydrofolate | cytosol | 2.1.1.13 | PC1_RS18810 | -
rxn00141_c0: S-Adenosyl-L-homocysteine hydrolase | H2O + S-Adenosyl-homocysteine ⇌ Homocysteine + Adenosine | cytosol | 3.3.1.1 | PC1_RS17355 | -
rxn02894_c0: ATP:S5-methyl-5-thio-D-ribose 1-phosphotransferase | ATP + 5-Methylthio-D-ribose ⇌ ADP + H+ + methylthioribose-1-phosphate | cytosol | 2.7.1.100 | PC1_RS16420 | -
rxn00952_c0: O-acetyl-L-homoserine:hydrogen sulfide S-(3-amino-3-carboxypropyl)transferase | H2S + O-Acetyl-L-homoserine → Acetate + Homocysteine | cytosol | 2.5.1.49, 4.2.99.10 | PC1_RS03490 | -
rxn01303_c0: Acetyl-CoA:L-homoserine O-acetyltransferase | Acetyl-CoA + L-Homoserine → CoA + O-Acetyl-L-homoserine | cytosol | 2.3.1.31 | PC1_RS01900 | -
rxn01304_c0: Succinyl-CoA:L-homoserine O-succinyltransferase | Succinyl-CoA + L-Homoserine → CoA + O-Succinyl-L-homoserine | cytosol | 2.3.1.46 | PC1_RS18835 | -
rxn00740_c0: O-Succinyl-L-homoserine succinate-lyase (deaminating; 2-oxobutanoate-forming) | H2O + O-Succinyl-L-homoserine → NH3 + Succinate + H+ + 2-Oxobutyrate | cytosol | 2.5.1.48, 4.3.1.- | PC1_RS00860 | -

Genes: PC1_RS20390, PC1_RS15380, PC1_RS07670, PC1_RS03895, PC1_RS03855, PC1_RS05260, PC1_RS16440, PC1_RS16425, PC1_RS17320, PC1_RS03490, PC1_RS07320, PC1_RS20355, PC1_RS01725, PC1_RS18460, PC1_RS00860, PC1_RS16420, PC1_RS17050, PC1_RS01900, PC1_RS16445, PC1_RS13525, PC1_RS16430, PC1_RS18810, PC1_RS15535, PC1_RS17355, PC1_RS16435, PC1_RS18835, PC1_RS15540